Eubacterium_SEED_model (itsamit/BovineGut): Geraniol degradation
Organism: an organism or community that the file does not name
3 reactions and 1 gene.
The model file names no subsystems; reactions are grouped by the subsystem or pathway that their identifiers have in BiGG, VMH, KEGG or MetaCyc, so a group may be only a fragment of its pathway.

reaction | equation | compartment | EC | gene rule | PMID
rxn07875_c0: rxn07875 | H2O + NAD + Geranial <=> NADH + 2 H+ + Geranic acid | cytosol_0 | 1.2.1.-, 1.2.1.86 | fig|6666666.1032887.peg.18 | -
rxn07876_c0: rxn07876 | H2O + NAD + (R)-(+)-Citronellal <=> NADH + 2 H+ + Citronellate | cytosol_0 | 1.2.1.- | fig|6666666.1032887.peg.18 | -
rxn07885_c0: rxn07885 | H2O + NAD + (S)-(-)-Citronellal <=> NADH + 2 H+ + Citronellate | cytosol_0 | 1.2.1.- | fig|6666666.1032887.peg.18 | -